Sulfur cycle - Phycodurus eques (leafy seadragon)
KEGG pathway pee01320
Organism: Phycodurus eques (leafy seadragon) (Eukaryotes > Animals > Fishes > other Teleostei)
The steps and any description are KEGG's general ones. This genome's genes are matched to them by orthology.
Class: Pathway map

Sulfur is one of the six most common chemical elements CHNOPS that constitute living organisms. This map shows a biogeochemical cycle of sulfur compounds and how different microorganisms are responsible for chemical transformations under different environments including atmospheric, hydrospheric and lithospheric environments. Details of chemical reactions and responsible enzymes are shown in map00920 for Sulfur metabolism. Here chemical transformations are represented by KEGG modules, including sulfur reduction from elemental sulfur to hydrogen sulfide by sulfur-reducing bacteria and archaea, sulfide oxidation from hydrogen sulfide to elemental sulfur by sulfur-oxidizing phototrophs, sulfur oxidataion from thiosulfate to sulfate by sulfur-oxidizing chemotrophs, dissimilatory sulfate reduction by sulfate-reducing bacteria and archaea, and assimilatory sulfate reduction by both prokaryotes and eukaryotes excluding animals.

Reactions:
- Sulfate => Adenylyl sulfate. ATP + Sulfate <=> Diphosphate + Adenylyl sulfate (R00529, EC 2.7.7.4). Catalysed by 3'-phosphoadenosine 5'-phosphosulfate synthase: papss1 (133404405), 133410123.
- Adenylyl sulfate => 3'-Phosphoadenylyl sulfate. ATP + Adenylyl sulfate <=> ADP + 3'-Phosphoadenylyl sulfate (R00509, EC 2.7.1.25). Catalysed by 3'-phosphoadenosine 5'-phosphosulfate synthase: papss1, 133410123.
